AGORA2 Bacillus cereus VDM034: Pentose phosphate pathway
Organism: Bacillus cereus VDM034
20 reactions and 30 genes.

- ATP + 2-deoxy-D-ribose → 2-deoxy-D-ribose 5-phosphate(2-) + ADP + proton in the cytosol. Deoxyribokinase (EC 2.7.1.15), encoded by IKO_RS00840 or WP_002010585.1.
- 2-deoxy-D-ribose 5-phosphate(2-) ⇌ Acetaldehyde + Glyceraldehyde 3-phosphate in the cytosol. 2-Deoxy-D-ribose-5-phosphate acetaldehyde-lyase (EC 4.1.2.4), encoded by IKO_RS06450.
- Glyceraldehyde 3-phosphate + Sedoheptulose 7-phosphate ⇌ D-Erythrose 4-phosphate + D-Fructose 6-phosphate in the cytosol. Transaldolase (EC 2.2.1.2), encoded by 1053248.3.167_41.peg.
- Sedoheptulose 1,7-bisphosphate ⇌ Dihydroxyacetone phosphate + D-Erythrose 4-phosphate in the cytosol. Sedoheptulose 1,7-bisphosphate D-glyceraldehyde-3-phosphate-lyase (EC 4.1.2.13), encoded by IKO_RS22670.
- D-Erythrose 4-phosphate + D-xylulose 5-phosphate(2-) ⇌ D-Fructose 6-phosphate + Glyceraldehyde 3-phosphate in the cytosol. Transketolase (EC 2.2.1.1), encoded by 1053248.3.3022_42.peg.
- proton + Thiamine diphosphate + D-xylulose 5-phosphate(2-) ⇌ alpha,beta-Dihydroxyethyl-ThDP + Glyceraldehyde 3-phosphate in the cytosol. D-xylulose-5-phosphate:thiamin diphosphate glycolaldehydetransferase, encoded by WP_002190646.1.
- alpha-D-Ribose 5-phosphate + D-xylulose 5-phosphate(2-) ⇌ Glyceraldehyde 3-phosphate + Sedoheptulose 7-phosphate in the cytosol. Transketolase (EC 2.2.1.1), encoded by 1053248.3.3022_42.peg.
- ATP + Sedoheptulose 7-phosphate → ADP + proton + Sedoheptulose 1,7-bisphosphate in the cytosol. ATPSedoheptulose 7-phosphate 1-phosphotransferase (EC 2.7.1.11), encoded by IKO_RS19065 or (WP_002170085.1 or IKO_RS23525 or IKO_RS23530).
- 2-Deoxy-D-ribose 1-phosphate ⇌ 2-deoxy-D-ribose 5-phosphate(2-) in the cytosol. 2-Deoxy-D-Ribose 1-Phosphate 1, 5-Phosphomutase Ec:5.4.2.7, encoded by (IKO_RS16625 or WP_002014935.1) or (IKO_RS08340 or WP_002012651.1).
- ATP + D-gluconate → 6-Phospho-D-gluconate + ADP + proton in the cytosol. gluconokinase (EC 2.7.1.12), encoded by IKO_RS08215 or IKO_RS08215.
- 6-Phospho-D-gluconate + Nicotinamide adenine dinucleotide phosphate → Carbon dioxide + Nicotinamide adenine dinucleotide phosphate - reduced + D-ribulose 5-phosphate(2-) in the cytosol. Phosphogluconate Dehydrogenase (EC 1.1.1.351, 1.1.1.44), encoded by 1053248.3.1694_18.peg.
- D-ribulose 5-phosphate(2-) ⇌ D-xylulose 5-phosphate(2-) in the cytosol. Ribulose 5-Phosphate 3-Epimerase (EC 5.1.3.1), encoded by (IKO_RS15475 or WP_002014505.1) or (WP_002011381.1 or IKO_RS03505).
- alpha-D-Ribose 5-phosphate ⇌ D-ribulose 5-phosphate(2-) in the cytosol. Ribose-5-Phosphate Isomerase (EC 5.3.1.6), encoded by 1053248.3.2200_39.peg or 1053248.3.4667_40.peg.
- beta D-glucose + Nicotinamide adenine dinucleotide ⇌ Gluconolactone + proton + Nicotinamide adenine dinucleotide - reduced in the cytosol. beta-D-Glucose:NAD+ 1-oxoreductase (EC 1.1.1.47), encoded by 1053248.3.3336_16.peg or 1053248.3.4062_16.peg.
- beta D-glucose + Nicotinamide adenine dinucleotide phosphate ⇌ Gluconolactone + proton + Nicotinamide adenine dinucleotide phosphate - reduced in the cytosol. beta-D-Glucose:NADP+ 1-oxoreductase (EC 1.1.1.47), encoded by 1053248.3.3336_16.peg or 1053248.3.4062_16.peg.
- 6-phospho-D-glucono-1,5-lactone + Water → 6-Phospho-D-gluconate + proton in the cytosol. 6-Phosphogluconolactonase (EC 3.1.1.31), encoded by 1053248.3.3077_32.peg.
- alpha-D-Ribose 1-phosphate ⇌ alpha-D-Ribose 5-phosphate in the cytosol. Phosphopentomutase (EC 5.4.2.-, 5.4.2.2, 5.4.2.7), encoded by (WP_002014935.1 or IKO_RS16625) or (WP_002012651.1 or IKO_RS08340).
- ATP + alpha-D-Ribose 5-phosphate ⇌ AMP + proton + 5-Phospho-alpha-D-ribose 1-diphosphate in the cytosol. Phosphoribosylpyrophosphate Synthetase (EC 2.7.6.1), encoded by WP_002091580.1 or IKO_RS23680.
- ATP + D-ribose → ADP + proton + alpha-D-Ribose 5-phosphate in the cytosol. Ribokinase (EC 2.7.1.15), encoded by WP_002010585.1 or IKO_RS00840.
- ATP + D-ribulose → ADP + proton + D-ribulose 5-phosphate(2-) in the cytosol. D-Ribulokinase (EC 2.7.1.47), encoded by IKO_RS27180 or WP_002191810.1.